biotin biosynthesis I in Bacteroides stercoris
Subsystem of 46506.0 (lanl/friendlyNets), a genome-scale metabolic model of Bacteroides stercoris. It holds 9 reactions and 8 genes.
The model file names no subsystems; reactions are grouped by the subsystem or pathway that their identifiers have in BiGG, VMH, KEGG or MetaCyc, so a group may be only a fragment of its pathway.

- S-Adenosyl-L-methionine + Malonyl-acyl-carrierprotein- <-> S-Adenosyl-homocysteine + Malonyl-acp-methyl-ester in the cytosol. rxn41452_c0 (EC 2.1.1.197), encoded by UBE42006.1.
- Malonyl-acp-methyl-ester + Malonyl-acyl-carrierprotein- <-> CO2 + ACP + 3-Ketoglutaryl-ACP-methyl-ester in the cytosol. 3-oxo-glutaryl-[acp] methyl ester synthase, encoded by UBE40404.1.
- 3-Ketoglutaryl-ACP-methyl-ester + NADPH + H+ <-> 3-Hydroxyglutaryl-ACP-methyl-ester + NADP in the cytosol. 3-oxo-glutaryl-[acp] methyl ester reductase (EC 1.1.1.100), encoded by UBE40001.1 or UBE42402.1.
- 3-Hydroxyglutaryl-ACP-methyl-ester -> H2O + Enoylglutaryl-ACP-methyl-esters in the cytosol. RXN-11477 (EC 4.2.1.59), encoded by UBE40986.1.
- Enoylglutaryl-ACP-methyl-esters + NADPH + H+ <-> Glutaryl-ACP-methyl-esters + NADP in the cytosol. RXN-11478 (EC 1.3.1.10), encoded by UBE42734.1.
- 3-Ketopimeloyl-ACP-methyl-esters + NADPH + H+ <-> NADP + 3-hydroxypimeloyl-ACP-methyl-esters in the cytosol. 3-oxo-pimeloyl-[acp] methyl ester reductase (EC 1.1.1.100), encoded by UBE41761.1 or UBE40001.1 or UBE42402.1.
- 3-hydroxypimeloyl-ACP-methyl-esters -> H2O + Enoylpimeloyl-ACP-methyl-esters in the cytosol. RXN-11481 (EC 4.2.1.59), encoded by UBE40986.1.
- Enoylpimeloyl-ACP-methyl-esters + NADPH + H+ <-> NADP + O-[S-(6-methoxycarbonylhexanoyl)pantetheine-4'-phosphoryl]-L-serine(1-) residue in the cytosol. RXN-11482 (EC 1.3.1.10), encoded by UBE42734.1.
- 2 S-Adenosyl-L-methionine + L-Cysteine + Dethiobiotin -> L-Alanine + 2 L-Methionine + BIOT + 2 5'-Deoxyadenosine in the cytosol. biotin synthase (EC 2.8.1.6), encoded by UBE42003.1.